Organism: Homo sapiens
Category: Metabolic

Summary
A triglyceride (TG, triacylglycerol, TAG, or triacylglyceride) is an ester derived from glycerol and three fatty acids. Triglycerides are the main constituents of body fat in humans and other animals, as well as vegetable fat. They are also present in the blood to enable the bidirectional transference of adipose fat and blood glucose from the liver, and are a major component of human skin oils. (Wikipedia) De novo biosynthesis of triglycerides is also known as the phosphatidic acid pathway, and it is mainly associated with the liver and adipose tissue. All membrane-localized enzymes are coloured dark green in the image. First, dihydroxyacetone phosphate (or glycerone phosphate) from glycolysis is used by the cytosolic enzyme glycerol-3-phosphate dehydrogenase [NAD(+)] to synthesize sn-glycerol 3-phosphate. Second, the mitochondrial outer membrane enzyme glycerol-3-phosphate acyltransferase esterifies an acyl-group to the sn-1 position of sn-glycerol 3-phosphate to form 1-acyl-sn-glycerol 3-phosphate (lysophosphatidic acid or LPA). The next three steps are localized to the endoplasmic reticulum membrane. The enzyme 1-acyl-sn-glycerol-3-phosphate acyltransferase converts LPA into phosphatidic acid (1,2-diacyl-sn-glycerol 3-phosphate) by esterifying an acyl-group to the sn-2 position of the glycerol backbone. Next, magnesium-dependent phosphatidate phosphatase catalyzes the conversion of phosphatidic acid into diacylglycerol. Last, the enzyme diacylglycerol O-acyltransferase synthesizes triacylglycerol from diacylglycerol and a fatty acyl-CoA.

Steps
1. NADH + Dihydroxyacetone phosphate + Hydrogen Ion => NAD + Glycerol 3-phosphate; catalyst: Glycerol-3-phosphate dehydrogenase [NAD(+)], cytoplasmic (GPD1)
2. Anteisopentacosanoyl-CoA + Glycerol 3-phosphate => Coenzyme A + LPA(a-25:0/0:0); catalyst: Glycerol-3-phosphate acyltransferase 1, mitochondrial (GPAM)
3. LPA(a-25:0/0:0) + Anteisoheptadecanoyl-CoA => Coenzyme A + PA(a-25:0/a-17:0); catalyst: 1-acyl-sn-glycerol-3-phosphate acyltransferase alpha (AGPAT1)
4. PA(a-25:0/a-17:0) + Water => DG(a-25:0/a-17:0/0:0) + Phosphate; catalyst: Phosphatidate phosphatase LPIN1 (LPIN1)
5. Eicosanoyl-CoA + DG(a-25:0/a-17:0/0:0) => Coenzyme A + TG(a-25:0/a-17:0/20:0); catalyst: Diacylglycerol O-acyltransferase 1 (DGAT1)

Linked pathways
Glycolysis via Dihydroxyacetone phosphate

Proteins
Glycerol-3-phosphate acyltransferase 1, mitochondrial (GPAM, Q9HCL2); Glycerol-3-phosphate dehydrogenase [NAD(+)], cytoplasmic (GPD1, P21695); 1-acyl-sn-glycerol-3-phosphate acyltransferase alpha (AGPAT1, Q99943); Diacylglycerol O-acyltransferase 1 (DGAT1, O75907); Phosphatidate phosphatase LPIN1 (LPIN1, Q14693)

Metabolites
Anteisoheptadecanoyl-CoA; Anteisopentacosanoyl-CoA; Coenzyme A; DG(a-25:0/a-17:0/0:0); Dihydroxyacetone phosphate; Eicosanoyl-CoA; Glycerol 3-phosphate; Hydrogen Ion; LPA(a-25:0/0:0); NAD; NADH; PA(a-25:0/a-17:0); Phosphate; TG(a-25:0/a-17:0/20:0); Water

References
PMID 18238778, PMID 21873652, PMID 16214399, PMID 8944226, PMID 24549054, PMID 7772607, PMID 14702039, PMID 17974005

Pathway: De Novo Triacylglycerol Biosynthesis TG(a-25:0/a-17:0/20:0) (SMP0039179, PW040083)